A. niger genome-scale model (spabinger/memosys): Purine degradation
Organism: Saccharomyces cerevisiae
28 reactions.

- AMP + H2O -> Adenosine + Orthophosphate in the cytoplasm. 5'-nucleotidase (EC 3.1.3.5), no gene assigned.
- Adenosine + H2O -> Adenine + D-Ribose in the cytoplasm. Purine nucleoside hydrolase (EC 3.2.2.1), no gene assigned.
- AMP + H2O <-> Adenine + D-Ribose 5-phosphate in the cytoplasm. AMP nucleosidase (EC 3.2.2.4), no gene assigned.
- Adenine + H2O -> Hypoxanthine + Ammonia in the cytoplasm. Adenine deaminase (EC 3.5.4.2), no gene assigned.
- Deoxyinosine + Orthophosphate <-> Deoxy-ribose 1-phosphate + Hypoxanthine in the cytoplasm. Purine nucleotide phosphorylase, xanthosine phosphorylase (EC 2.4.2.1), no gene assigned.
- Deoxyadenosine + Orthophosphate <-> Adenine + Deoxy-ribose 1-phosphate in the cytoplasm. Purine nucleotide phosphorylase, xanthosine phosphorylase (EC 2.4.2.1), no gene assigned.
- Deoxyguanosine + Orthophosphate <-> Deoxy-ribose 1-phosphate + Guanine in the cytoplasm. Purine nucleotide phosphorylase, xanthosine phosphorylase (EC 2.4.2.1), no gene assigned.
- Guanosine + Orthophosphate <-> Guanine + D-Ribose 5-phosphate in the cytoplasm. purine nucleosidase (EC 3.2.2.1), no gene assigned.
- Guanine + H2O <-> Ammonia + Xanthine in the cytoplasm. Guanine aminohydrolase (EC 3.5.4.3), no gene assigned.
- H2O + Hypoxanthine + NAD+ <-> NADH + Xanthine in the cytoplasm. Xanthine dehydrogenase (EC 1.17.1.4), no gene assigned.
- Orthophosphate + Xanthosine <-> D-Ribose 1-phosphate + Xanthine in the cytoplasm. Purine nucleotide phosphorylase, xanthosine phosphorylase (EC 2.4.2.1), no gene assigned.
- H2O + NAD+ + Xanthine <-> NADH + Ureate in the cytoplasm. Xanthine dehydrogenase (purine hydroxylase I) (EC 1.17.1.4), no gene assigned.
- H2O + Oxygen + Ureate <-> Hydrogen peroxide + 5-hydroxyisourate in the cytoplasm. Uricase (EC 1.7.3.3), no gene assigned.
- H2O + 5-hydroxyisourate -> Allantoin + CO2 in the cytoplasm. Hydroxyisourate hydrolase + spontaneous conversion (EC 3.5.2.17), no gene assigned.
- Allantoin + H2O <-> Allantoate in the cytoplasm. Allantoinase (EC 3.5.2.5), no gene assigned.
- Allantoate + H2O <-> (-)-Ureidoglycolate + Urea in the cytoplasm. Allantoicase (EC 3.5.3.4), no gene assigned.
- H2O + (-)-Ureidoglycolate -> CO2 + Glyoxylate + 2 Ammonia in the cytoplasm. Ureidoglycolate hydrolase (EC 3.5.3.19), no gene assigned.
- Adenosine + H2O -> Inosine + Ammonia in the cytoplasm. Adenosine deaminase (EC 3.5.4.4), no gene assigned.
- Inosine + Orthophosphate -> Hypoxanthine + D-Ribose 1-phosphate in the cytoplasm. Purine nucleotide phosphorylase, xanthosine phosphorylase (EC 2.4.2.1), no gene assigned.
- H2O + Inosine -> Hypoxanthine + D-Ribose in the cytoplasm. Purine nucleosidase/purine nucleoside hydrolase (EC 3.2.2.1), no gene assigned.
- dAMP + H2O -> Deoxyadenosine + Orthophosphate in the cytoplasm. 5'-nucleotidase (EC 3.1.3.5), no gene assigned.
- Deoxyadenosine + H2O -> Deoxyinosine + Ammonia in the cytoplasm. Adenine deaminase/adenosine deaminase (EC 3.5.4.4), no gene assigned.
- H2O + IMP -> Inosine + Orthophosphate in the cytoplasm. 5'-nucleotidase (EC 3.1.3.5), no gene assigned.
- H2O + IMP -> Hypoxanthine + D-Ribose 5-phosphate in the cytoplasm. purine nucleosidase (EC 3.2.2.1), no gene assigned.
- GMP + H2O -> Guanosine + Orthophosphate in the cytoplasm. 5'-nucleotidase (EC 3.1.3.5), no gene assigned.
- Guanosine + H2O -> Guanine + D-Ribose in the cytoplasm. Purine nucleosidase/purine nucleoside hydrolase (EC 3.2.2.1), no gene assigned.
- dGMP + H2O -> Deoxyguanosine + Orthophosphate in the cytoplasm. 5'-nucleotidase (EC 3.1.3.5), no gene assigned.
- H2O + Xanthosine 5'-phosphate -> Orthophosphate + Xanthosine in the cytoplasm. 5'-nucleotidase (EC 3.1.3.5), no gene assigned.